Organism: Saccharomyces cerevisiae
Category: Metabolic

## Reactions and transport
1. Hydrogen Ion + Glycerone phosphate + NADPH => NADP + Glycerol 3-phosphate
2. (2E)-Hexadecenoyl-CoA + Glycerol 3-phosphate => Coenzyme A + 1-palmitoylglycerol 3-phosphate; catalyst: Glycerol-3-phosphate O-acyltransferase (GPT2, SCT1)
3. Palmityl-CoA + 1-palmitoylglycerol 3-phosphate => Coenzyme A + PA(12:0/12:0); catalyst: oleoyl-CoA: lysophosphatidate acyltransferase (LOA1, ALE1, TGL4, SLC1, TGL5)
4. Transport: PA(12:0/12:0) [Endoplasmic Reticulum] => PA(12:0/12:0) [Mitochondrial Outer Membrane]; transporter: ERMES COMPLEX (MMM1, MDM12, MDM10, MDM34)
5. Transport: PA(12:0/12:0) [Mitochondrial Outer Membrane] => PA(12:0/12:0) [Inner Membrane]; transporter: Ups1/Mdm35p heterodimer (UPS1, MDM35)
6. Cytidine triphosphate + Hydrogen Ion + PA(12:0/12:0) => CDP-DG(12:0/12:0) + Pyrophosphate; catalyst: Phosphatidate cytidylyltransferase (CDS1, TAM41); EC 2.7.7.41
7. CDP-DG(12:0/12:0) + Glycerol 3-phosphate => Cytidine monophosphate + PGP(12:0/12:0) + Hydrogen Ion; catalyst: CDP-diacylglycerol--glycerol-3-phosphate 3-phosphatidyltransferase (PGS1); EC 2.7.8.5
8. Water + PGP(12:0/12:0) => PG(12:0/12:0) + Phosphate; catalyst: Phosphatidylglycerophosphatase GEP4, mitochondrial (GEP4); EC 3.1.3.27
9. PG(12:0/12:0) + CDP-DG(18:0/26:0) => Cytidine monophosphate + CL(12:0/12:0/18:0/26:0) + Hydrogen Ion; catalyst: Cardiolipin synthase (CMP-forming) (CRD1); EC 2.7.8.41
10. CL(12:0/12:0/18:0/26:0) => CL(12:0/12:0/18:0/26:0) (the change is not specified)
11. CL(12:0/12:0/18:0/26:0) => 1-MLCL(0:0/12:0/18:0/26:0); catalyst: lipase Cldp1 (CENPK1137D_3078)
12. 1-MLCL(0:0/12:0/18:0/26:0) => 2-MLCL(12:0/18:0/26:0/0:0)
13. 2-MLCL(12:0/18:0/26:0/0:0) => 2-MLCL(12:0/18:0/26:0/0:0) (the change is not specified)
14. 2-MLCL(12:0/18:0/26:0/0:0) => CL(12:0/12:0/18:0/26:0); catalyst: transacylase Taz1p (CENPK1137D_1833)

## Proteins
Glycerol-3-phosphate O-acyltransferase 2 (GPT2, P36148); Glycerol-3-phosphate O-acyltransferase 1 (SCT1, P32784); acyl-CoA:lyso-phospholipid acyltransferase (ALE1, Q08548); Probable 1-acyl-sn-glycerol-3-phosphate acyltransferase (SLC1, P33333); Lipase 4 (TGL4, P36165); Lysophosphatidic acid:oleoyl-CoA acyltransferase 1 (LOA1, Q06508); Lipase 5 (TGL5, Q12043); CDP-diacylglycerol--glycerol-3-phosphate 3-phosphatidyltransferase (PGS1, P25578); Phosphatidate cytidylyltransferase, mitochondrial (TAM41, P53230); Phosphatidylglycerophosphatase GEP4, mitochondrial (GEP4, P38812); Protein UPS1, mitochondrial (UPS1, Q05776); Mitochondrial distribution and morphology protein 34 (MDM34, P53083); Phosphatidate cytidylyltransferase (CDS1, P38221); Mitochondrial distribution and morphology protein 35 (MDM35, O60200); Maintenance of mitochondrial morphology protein 1 (MMM1, P41800); Mitochondrial distribution and morphology protein 10 (MDM10, P18409); Mitochondrial distribution and morphology protein 12 (MDM12, Q92328); Cardiolipin synthase (CMP-forming) (CRD1, Q07560); lipase Cldp1 (CENPK1137D_3078, N1P9W4); transacylase Taz1p (CENPK1137D_1833, N1NWI7)

## Metabolites
(2E)-Hexadecenoyl-CoA; 1-MLCL(0:0/12:0/18:0/26:0); 1-palmitoylglycerol 3-phosphate; 2-MLCL(12:0/18:0/26:0/0:0); CDP-DG(12:0/12:0); CDP-DG(18:0/26:0); CL(12:0/12:0/18:0/26:0); Coenzyme A; Cytidine monophosphate; Cytidine triphosphate; Glycerol 3-phosphate; Glycerone phosphate; Hydrogen Ion; NADP; NADPH; PA(12:0/12:0); PG(12:0/12:0); PGP(12:0/12:0); Palmityl-CoA; Phosphate; Pyrophosphate; Water

## Summary
The biosynthesis of cardiolipin (CL) begins in the endoplasmic reticulum. Glycerone phosphate interacts with an NADPH resulting in the release of NADP and glycerol 3-phosphate. Glycerol 3-phosphate reacts with glycerol-3-phosphate O-acyltransferase resulting in the release of 1-acyl-sn-glycerol 3-phosphate (lysophosphatidic acid or LysoPA). The resulting compound reacts with an acyl-CoA via lysophosphatidate acyltransferase, resulting in the release of a phosphatidic acid (PA or 1,2-diacyl-sn-glycerol 3-phosphate). Phosphatidic acid is transported to the mitochondrial outer membrane. Once in, it gets transported into the mitochondrial inner membrane. The phosphatidic acid reacts with cytidine triphosphate through a phosphatidate cytidyltransferase resulting in the release of a CDP-diacylglycerol (CDP-DG). The resulting compound reacts with a glycerol 3-phosphate through a CDP-diacylglycerol-glycerol-3-phosphate 3-phosphatidyltransferase resulting in the release of cytidine monophosphate and phosphatidylglycerophosphate (PGP). PGP reacts with phosphatidylglycerophosphatase GEP4 resulting in the release of phosphatidylglycerol (PG). PG reacts with a CDP-DG through a cardiolipin synthase resulting in the release of CL and cytidine monophosphate. Cardiolipin remodelling begins with the removal of an acyl chain to form 1-monolysocardiolipin (1-MLCL) via the lipase Cld1p. This is followed by the enzyme Taz1p transferring an acyl chain from a phospholipid (e.g. phosphatidylcholine) to reform cardiolipin.

Pathway: Cardiolipin Biosynthesis CL(12:0/12:0/18:0/26:0) (SMP0005215, PW006013)